E. coli iJR904 (bioasp/meneco-pp): Folate Metabolism
Organism: an organism or community that the file does not name
4 reactions.
The model file names no subsystems; reactions are grouped by the subsystem or pathway that their identifiers have in BiGG, VMH, KEGG or MetaCyc, so a group may be only a fragment of its pathway.

1. DHNPA2
   Dihydroneopterin => Glycolaldehyde + 6-hydroxymethyl dihydropterin  (cytosol)

2. Methylenetetrahydrofolate dehydrogenase (NADP), EC 1.5.1.5
   5,10-Methylenetetrahydrofolate + NADP+ <=> 5,10-Methenyltetrahydrofolate + NADPH  (cytosol)

3. Methenyltetrahydrofolate cyclohydrolase, EC 1.5.1.15, 3.5.4.9
   H2O + 5,10-Methenyltetrahydrofolate <=> 10-Formyltetrahydrofolate + H+  (cytosol)

4. Formyltetrahydrofolate deformylase, EC 3.5.1.10
   10-Formyltetrahydrofolate + H2O => H+ + 5,6,7,8-Tetrahydrofolate + Formate  (cytosol)